Pathway: Nitrogen cycle - Actibacterium sp. EMB200-NS6
KEGG pathway con01310
Organism: Actibacterium sp. EMB200-NS6 (Prokaryotes > Bacteria > Alphaproteobacteria > Actibacterium)
Genes are placed on KEGG's reference pathway by orthology. The organism may not use every step.
Only part of this genome's gene assignments is listed here.
Class: Pathway map

This map is essentially the same as map00910 Nitrogen metabolism, but an emphasis here is how chemical compounds are transformed as a biogeochemical cycle and how different microorganisms are involved in specific transformation processes represented by KEGG module M numbers. They include: nitrogen fixation of converting atmospheric nitrogen to ammonia by diazotrophs, such as Rhizobium and Klebsiella, nitrification or oxidation of ammonia to nitrite and nitrate by denitrifying bacteria, such as Nitrosospira, denitrification or reduction of nitrate ultimately to molecular nitrogen by denitrifying bacteria, such as Pseudomonas, dissimilatory nitrate reduction from nitrate to ammonia by many bacteria including Enterobacteria, and annamox or anaerobic ammonium oxidation for conversion of nitrite and ammonium ion directly to molecular nitrogen by certain Planctomycetota. In the nitrogen cycle, eukaryotes are involved only in the energy-consuming assimilatory nitrate reduction. More details of organism groups responsible for each transformation step can be viewed from Taxonomy mapping.

## Reactions
* Nitrogen => Ammonia. 16 ATP + Nitrogen + 8 Reduced ferredoxin + 8 H+ + 16 H2O <=> 16 Orthophosphate + 16 ADP + 8 Oxidized ferredoxin + 2 Ammonia + Hydrogen (R05185, EC 1.18.6.1). Catalysed by nitrogenase molybdenum-iron protein alpha chain: TQ29_04805; nitrogenase iron protein NifH: nifH (TQ29_04800); nitrogenase molybdenum-iron protein beta chain: TQ29_04810.
* Nitrite => Ammonia. Ammonia + 3 NAD+ + 2 H2O <=> Nitrite + 3 NADH + 3 H+ (R00787, EC 1.7.1.4). Catalysed by nitrite reductase [NAD(P)H] small subunit: TQ29_04230; nitrite reductase [NAD(P)H] large subunit: TQ29_04225.

## Modules complete in this genome
* Assimilatory nitrate reduction, nitrate => ammonia (M00531)
* Nitrogen fixation, nitrogen => ammonia (M00175)
